Biosynthesis of cofactors - Ligilactobacillus ruminis
KEGG pathway lrm01240
Organism: Ligilactobacillus ruminis (Prokaryotes > Bacteria > Bacilli > Ligilactobacillus)
The steps and any description are KEGG's general ones. This genome's genes are matched to them by orthology.
Class: Pathway map

[NAD biosynthesis, aspartate => quinolinate => NAD (module M00115, complete in this genome)]
(1) L-Aspartate => Iminoaspartate. L-Aspartate + Oxygen <=> Iminoaspartate + Hydrogen peroxide (R00481, EC 1.4.3.16). Catalysed by L-aspartate oxidase: nadB (LRC_05330).
(2) Iminoaspartate => Quinolinate. Quinolinate + 2 H2O + Orthophosphate <=> Iminoaspartate + Glycerone phosphate (R04292, EC 2.5.1.72). Catalysed by quinolinate synthase: nadA (LRC_05320).
(3) Quinolinate => Nicotinate D-ribonucleotide. Nicotinate D-ribonucleotide + Diphosphate + CO2 <=> Quinolinate + 5-Phospho-alpha-D-ribose 1-diphosphate (R03348, EC 2.4.2.19). Catalysed by nicotinate-nucleotide pyrophosphorylase (carboxylating): nadC (LRC_05340).
(4) Nicotinate D-ribonucleotide => Deamino-NAD+. ATP + Nicotinate D-ribonucleotide <=> Diphosphate + Deamino-NAD+ (R03005, EC 2.7.7.18). Catalysed by nicotinate-nucleotide adenylyltransferase: LRC_10760.
(5) Deamino-NAD+ => NAD+. ATP + Deamino-NAD+ + Ammonia <=> AMP + Diphosphate + NAD+ (R00189, EC 6.3.1.5). Catalysed by NAD+ synthase: nadE (LRC_03810).

[Coenzyme A biosynthesis, pantothenate => CoA (module M00120, complete in this genome)]
(1) Pantothenate => D-4'-Phosphopantothenate. ATP + Pantothenate <=> ADP + D-4'-Phosphopantothenate (R03018, EC 2.7.1.33). Catalysed by type I pantothenate kinase: LRC_18230.
(2) D-4'-Phosphopantothenate => (R)-4'-Phosphopantothenoyl-L-cysteine. CTP + D-4'-Phosphopantothenate + L-Cysteine <=> CMP + Diphosphate + (R)-4'-Phosphopantothenoyl-L-cysteine (R04231, EC 6.3.2.5). Catalysed by phosphopantothenoylcysteine decarboxylase / phosphopantothenate---cysteine ligase: LRC_12230.
(3) (R)-4'-Phosphopantothenoyl-L-cysteine => Pantetheine 4'-phosphate. (R)-4'-Phosphopantothenoyl-L-cysteine <=> Pantetheine 4'-phosphate + CO2 (R03269, EC 4.1.1.36). Catalysed by phosphopantothenoylcysteine decarboxylase / phosphopantothenate---cysteine ligase: LRC_12230.
(4) Pantetheine 4'-phosphate => Dephospho-CoA. ATP + Pantetheine 4'-phosphate <=> Diphosphate + Dephospho-CoA (R03035, EC 2.7.7.3). Catalysed by pantetheine-phosphate adenylyltransferase: LRC_12600.
(5) Dephospho-CoA => CoA. ATP + Dephospho-CoA <=> ADP + CoA (R00130, EC 2.7.1.24). Catalysed by dephospho-CoA kinase: coaE (LRC_10870).

[Pimeloyl-ACP biosynthesis, BioC-BioH pathway, malonyl-ACP => pimeloyl-ACP (module M00572, partly present)]
(1) Malonyl-[acyl-carrier protein] => Malonyl-[acp] methyl ester. Reaction R09543. No gene is listed for this step.
(2) Malonyl-[acp] methyl ester => 3-Ketoglutaryl-[acp] methyl ester. Malonyl-[acp] methyl ester + Malonyl-[acyl-carrier protein] <=> 3-Ketoglutaryl-[acp] methyl ester + CO2 + Acyl-carrier protein (R10115, EC 2.3.1.179). Catalysed by 3-oxoacyl-[acyl-carrier-protein] synthase II: fabB (LRC_14110).
(3) 3-Ketoglutaryl-[acp] methyl ester => 3-Hydroxyglutaryl-[acp] methyl ester. 3-Ketoglutaryl-[acp] methyl ester + NADPH + H+ <=> 3-Hydroxyglutaryl-[acp] methyl ester + NADP+ (R10116, EC 1.1.1.100). Catalysed by 3-oxoacyl-[acyl-carrier protein] reductase: LRC_01610, LRC_07830, fabG (LRC_14120).
(4) 3-Hydroxyglutaryl-[acp] methyl ester => Enoylglutaryl-[acp] methyl ester. 3-Hydroxyglutaryl-[acp] methyl ester <=> Enoylglutaryl-[acp] methyl ester + H2O (R10117, EC 4.2.1.59). Catalysed by 3-hydroxyacyl-[acyl-carrier-protein] dehydratase: fabZ (LRC_14090), fabA (LRC_14180).
(5) Enoylglutaryl-[acp] methyl ester => Glutaryl-[acp] methyl ester. Enoylglutaryl-[acp] methyl ester + NADPH + H+ <=> Glutaryl-[acp] methyl ester + NADP+ (R10118, EC 1.3.1.10). Catalysed by enoyl-[acyl-carrier protein] reductase I: fabI (LRC_14050).
(6) Glutaryl-[acp] methyl ester => 3-Ketopimeloyl-[acp] methyl ester. Glutaryl-[acp] methyl ester + Malonyl-[acyl-carrier protein] <=> 3-Ketopimeloyl-[acp] methyl ester + CO2 + Acyl-carrier protein (R10119, EC 2.3.1.179). Catalysed by 3-oxoacyl-[acyl-carrier-protein] synthase II: fabB.
(7) 3-Ketopimeloyl-[acp] methyl ester => 3-Hydroxypimeloyl-[acp] methyl ester. 3-Ketopimeloyl-[acp] methyl ester + NADPH + H+ <=> 3-Hydroxypimeloyl-[acp] methyl ester + NADP+ (R10120, EC 1.1.1.100). Catalysed by 3-oxoacyl-[acyl-carrier protein] reductase: LRC_01610, LRC_07830, fabG.
(8) 3-Hydroxypimeloyl-[acp] methyl ester => Enoylpimeloyl-[acp] methyl ester. 3-Hydroxypimeloyl-[acp] methyl ester <=> Enoylpimeloyl-[acp] methyl ester + H2O (R10121, EC 4.2.1.59). Catalysed by 3-hydroxyacyl-[acyl-carrier-protein] dehydratase: fabZ, fabA.
(9) Enoylpimeloyl-[acp] methyl ester => Pimeloyl-[acyl-carrier protein] methyl ester. Enoylpimeloyl-[acp] methyl ester + NADPH + H+ <=> Pimeloyl-[acyl-carrier protein] methyl ester + NADP+ (R10122, EC 1.3.1.10). Catalysed by enoyl-[acyl-carrier protein] reductase I: fabI.
(10) Pimeloyl-[acyl-carrier protein] methyl ester => Pimeloyl-[acyl-carrier protein]. Reaction R09725. No gene is listed for this step.

[De novo pyrimidine biosynthesis, glutamine (+ PRPP) => UMP (module M00051, partly present)]
(1) L-Glutamine => Carbamoyl phosphate. 2 ATP + L-Glutamine + HCO3- + H2O <=> 2 ADP + Orthophosphate + L-Glutamate + Carbamoyl phosphate (R00575, EC 6.3.5.5). Catalysed by carbamoyl-phosphate synthase large subunit: LRC_09260; carbamoyl-phosphate synthase small subunit: LRC_09250.
(2) Carbamoyl phosphate => N-Carbamoyl-L-aspartate. Carbamoyl phosphate + L-Aspartate <=> Orthophosphate + N-Carbamoyl-L-aspartate (R01397, EC 2.1.3.2). Catalysed by aspartate carbamoyltransferase catalytic subunit: LRC_09230.
(3) N-Carbamoyl-L-aspartate => (S)-Dihydroorotate. (S)-Dihydroorotate + H2O <=> N-Carbamoyl-L-aspartate (R01993, EC 3.5.2.3). Catalysed by dihydroorotase: LRC_09240.
(4) (S)-Dihydroorotate => Orotate. (S)-Dihydroorotate + Fumarate <=> Orotate + Succinate (R01867, EC 1.3.98.1). Catalysed by dihydroorotate dehydrogenase (fumarate): LRC_09270.
(5) Orotate + 5-Phospho-alpha-D-ribose 1-diphosphate => Orotidine 5'-phosphate. Orotidine 5'-phosphate + Diphosphate <=> Orotate + 5-Phospho-alpha-D-ribose 1-diphosphate (R01870, EC 2.4.2.10). Catalysed by orotate phosphoribosyltransferase: pyrE (LRC_09310).
(6) Orotidine 5'-phosphate => UMP. Orotidine 5'-phosphate <=> UMP + CO2 (R00965, EC 4.1.1.23). Catalysed by orotidine-5'-phosphate decarboxylase: LRC_09290.

[Adenine ribonucleotide biosynthesis, IMP => ADP,ATP (module M00049, partly present)]
(1) IMP => N6-(1,2-Dicarboxyethyl)-AMP. GTP + IMP + L-Aspartate <=> GDP + Orthophosphate + N6-(1,2-Dicarboxyethyl)-AMP (R01135, EC 6.3.4.4). Catalysed by adenylosuccinate synthase: purA (LRC_00320).
(2) N6-(1,2-Dicarboxyethyl)-AMP => AMP. N6-(1,2-Dicarboxyethyl)-AMP <=> Fumarate + AMP (R01083, EC 4.3.2.2). Catalysed by adenylosuccinate lyase: purB (LRC_11370).
(3) AMP => ADP. ATP + AMP <=> 2 ADP (R00127, EC 2.7.4.3). Catalysed by adenylate kinase: adk (LRC_02970).
(4) ADP => ATP. Reaction R00331. No gene is listed for this step.

[C1-unit interconversion, prokaryotes (module M00140, partly present)]
(1) Tetrahydrofolate => 5,10-Methylenetetrahydrofolate. Reaction R00945. No gene is listed for this step.
(2) 5,10-Methylenetetrahydrofolate <=> 5,10-Methenyltetrahydrofolate. 5,10-Methylenetetrahydrofolate + NADP+ <=> 5,10-Methenyltetrahydrofolate + NADPH (R01220, EC 1.5.1.5). Catalysed by methylenetetrahydrofolate dehydrogenase (NADP+) / methenyltetrahydrofolate cyclohydrolase: LRC_08310.
(3) 5,10-Methenyltetrahydrofolate <=> 10-Formyltetrahydrofolate. 5,10-Methenyltetrahydrofolate + H2O <=> 10-Formyltetrahydrofolate + H+ (R01655, EC 3.5.4.9). Catalysed by methylenetetrahydrofolate dehydrogenase (NADP+) / methenyltetrahydrofolate cyclohydrolase: LRC_08310.
(4) 10-Formyltetrahydrofolate => Tetrahydrofolate. Tetrahydrofolate + Formate + ATP <=> ADP + Orthophosphate + 10-Formyltetrahydrofolate (R00943, EC 6.3.4.3). Catalysed by formate--tetrahydrofolate ligase: LRC_09180.

[Further reactions]
L-Glutamate => L-Glutamyl-tRNA(Glu). tRNA(Glu) + L-Glutamate + ATP <=> L-Glutamyl-tRNA(Glu) + Diphosphate + AMP (R05578, EC 6.1.1.24). Catalysed by nondiscriminating glutamyl-tRNA synthetase: gltX (LRC_03990).
5-Amino-6-(5'-phospho-D-ribitylamino)uracil => 5-Amino-6-(1-D-ribitylamino)uracil. 5-Amino-6-(5'-phospho-D-ribitylamino)uracil + H2O <=> 5-Amino-6-(1-D-ribitylamino)uracil + Orthophosphate (R07280, EC 3.1.3.104). Catalysed by 5-amino-6-(5-phospho-D-ribitylamino)uracil phosphatase: LRC_08800.
Riboflavin => FMN. ATP + Riboflavin <=> ADP + FMN (R00549, EC 2.7.1.26). Catalysed by riboflavin kinase / FMN adenylyltransferase: ribF (LRC_10030).
FMN => FAD. ATP + FMN <=> Diphosphate + FAD (R00161, EC 2.7.7.2). Catalysed by riboflavin kinase / FMN adenylyltransferase: ribF.
Adenylyl-[sulfur-carrier protein] => Thiocarboxy-[sulfur-carrier protein]. [Enzyme]-S-sulfanylcysteine + Adenylyl-[sulfur-carrier protein] + Reduced acceptor <=> AMP + Thiocarboxy-[sulfur-carrier protein] + [Enzyme]-cysteine + Acceptor (R07461, EC 2.8.1.4). Catalysed by tRNA uracil 4-sulfurtransferase: LRC_13220.
D-Fructose 6-phosphate => D-Mannose 6-phosphate. D-Mannose 6-phosphate <=> D-Fructose 6-phosphate (R00772, EC 5.3.1.8). Catalysed by mannose-6-phosphate isomerase: manA (LRC_13720).
Dihydropteroate => Dihydrofolate. ATP + Dihydropteroate + L-Glutamate <=> ADP + Orthophosphate + Dihydrofolate (R02237, EC 6.3.2.12, 6.3.2.17). Catalysed by dihydrofolate synthase / folylpolyglutamate synthase: folC (LRC_13190).
D-Glucose 1-phosphate => UDP-glucose. UTP + D-Glucose 1-phosphate <=> Diphosphate + UDP-glucose (R00289, EC 2.7.7.9). Catalysed by UTP--glucose-1-phosphate uridylyltransferase: galU (LRC_06790).
UDP-glucose => UDP-glucuronate. UDP-glucose + H2O + 2 NAD+ <=> UDP-glucuronate + 2 NADH + 2 H+ (R00286, EC 1.1.1.22). Catalysed by UDPglucose 6-dehydrogenase: LRC_01090.
2-Oxo-3-hydroxy-4-phosphobutanoate <=> O-Phospho-4-hydroxy-L-threonine. O-Phospho-4-hydroxy-L-threonine + 2-Oxoglutarate <=> 2-Oxo-3-hydroxy-4-phosphobutanoate + L-Glutamate (R05085, EC 2.6.1.52). Catalysed by phosphoserine aminotransferase: LRC_18650.
Thiamine => Thiamin diphosphate. ATP + Thiamine <=> AMP + Thiamin diphosphate (R00619, EC 2.7.6.2). Catalysed by thiamine pyrophosphokinase: tHI80 (LRC_12140).
L-Valine <=> 3-Methyl-2-oxobutanoic acid. L-Valine + 2-Oxoglutarate <=> 3-Methyl-2-oxobutanoic acid + L-Glutamate (R01214, EC 2.6.1.42). Catalysed by branched-chain amino acid aminotransferase: LRC_00590, LRC_00930.
UMP <=> UDP. ATP + UMP <=> ADP + UDP (R00158, EC 2.7.4.22). Catalysed by uridylate kinase: LRC_08580.
D-Ribose 5-phosphate + D-Glyceraldehyde 3-phosphate + L-Glutamine => Pyridoxal phosphate. D-Ribose 5-phosphate + D-Glyceraldehyde 3-phosphate + L-Glutamine <=> Pyridoxal phosphate + L-Glutamate + 3 H2O + Orthophosphate (R10089, EC 4.3.3.6). Catalysed by pyridoxal 5'-phosphate synthase pdxS subunit: LRC_08660; pyridoxal 5'-phosphate synthase pdxT subunit: LRC_08650.
NAD+ => NADP+. ATP + NAD+ <=> ADP + NADP+ (R00104, EC 2.7.1.23). Catalysed by NAD+ kinase: LRC_07690.
Tetrahydrofolate <=> THF-L-glutamate. ATP + Tetrahydrofolate + L-Glutamate <=> ADP + Orthophosphate + THF-L-glutamate (R00942, EC 6.3.2.17). Catalysed by dihydrofolate synthase / folylpolyglutamate synthase: folC.
Pyridoxal <=> Pyridoxal phosphate. ATP + Pyridoxal <=> ADP + Pyridoxal phosphate (R00174, EC 2.7.1.35). Catalysed by pyridoxine kinase: LRC_00380.
L-Methionine => S-Adenosyl-L-methionine. Orthophosphate + Diphosphate + S-Adenosyl-L-methionine <=> ATP + L-Methionine + H2O (R00177, EC 2.5.1.6). Catalysed by S-adenosylmethionine synthetase: metK (LRC_14470).
Nicotinate => Nicotinate D-ribonucleotide. Nicotinate D-ribonucleotide + Diphosphate + ADP + Orthophosphate <=> Nicotinate + 5-Phospho-alpha-D-ribose 1-diphosphate + ATP + H2O + H+ (R01724, EC 6.3.4.21). Catalysed by nicotinate phosphoribosyltransferase: LRC_00690.
Pyridoxine <=> Pyridoxine phosphate. ATP + Pyridoxine <=> ADP + Pyridoxine phosphate (R01909, EC 2.7.1.35). Catalysed by pyridoxine kinase: LRC_00380.
L-Cysteine => [Enzyme]-S-sulfanylcysteine. [Enzyme]-cysteine + L-Cysteine <=> [Enzyme]-S-sulfanylcysteine + L-Alanine (R07460, EC 2.8.1.7). Catalysed by cysteine desulfurase: csdA (LRC_12800), sufS (LRC_13230).
THF-polyglutamate <=> THF-polyglutamate. ATP + THF-polyglutamate(n) + L-Glutamate <=> ADP + Orthophosphate + THF-polyglutamate(n+1) (R04241, EC 6.3.2.17). Catalysed by dihydrofolate synthase / folylpolyglutamate synthase: folC.

[Modules complete in this genome]
NAD biosynthesis, aspartate => quinolinate => NAD (M00115)
Coenzyme A biosynthesis, pantothenate => CoA (M00120)
Pyridoxal phosphate biosynthesis, R5P + glyceraldehyde-3P + glutamine => pyridoxal-P (M00916)
